One subsystem of AGORA2 Escherichia coli KTE53, a genome-scale metabolic model of Escherichia coli KTE53, version 2.01: 19 reactions and 12 genes.

1. 8-amino-7-oxononanoate synthase, EC 2.3.1.47
   L-alanine + proton + Pimeloyl-CoA ⇌ 8-Amino-7-oxononanoate + Carbon dioxide + Coenzyme A  (cytosol)

2. adenosylmethionine-8-amino-7-oxononanoate transaminase, EC 2.6.1.62
   8-Amino-7-oxononanoate + S-Adenosyl-L-methionine ⇌ S-Adenosyl-4-methylthio-2-oxobutanoate + 7,8-Diaminononanoate  (cytosol)
   Genes: 1182660.3.1216.peg

3. dethiobiotin synthase, EC 6.3.3.3
   ATP + Carbon dioxide + 7,8-Diaminononanoate → ADP + Dethiobiotin + 3 proton + hydrogenphosphate  (cytosol)
   Genes: 1182660.3.1220.peg or 1182660.3.2232.peg

4. Biotin synthase, EC 2.8.1.6
   S-Adenosyl-L-methionine + Dethiobiotin + Sulfur → Biotin + 5-Deoxyadenosine + proton + L-methionine  (cytosol)
   Genes: 1182660.3.1217.peg

5. Biotin-amide amidohydrolase
   Biotin amide + Water ⇌ Biotin + Ammonium  (cytosol)
   Genes: A1SE_RS19740 or WP_001298411.1

6. Biotin sulfoxide reductase, EC 1.-.-.-
   d-biotin d-sulfoxide + proton + Nicotinamide adenine dinucleotide - reduced → Biotin + Water + Nicotinamide adenine dinucleotide  (cytosol)
   Genes: A1SE_RS01205

7. Biotin sulfoxide reductase, EC 1.-.-.-
   d-biotin d-sulfoxide + proton + Nicotinamide adenine dinucleotide phosphate - reduced → Biotin + Water + Nicotinamide adenine dinucleotide phosphate  (cytosol)
   Genes: A1SE_RS01205

8. biotin-carboxyl-carrier-protein:carbon-dioxide ligase (ADP-forming)
   Holocarboxylase (biotin covalent bound to Lys residue of apoC) + ATP + Bicarbonate → ADP + Carboxybiotin-carboxyl-carrier protein + proton + hydrogenphosphate  (cytosol)
   Genes: (unknown gene and A1SE_RS02785 and A1SE_RS19635 and A1SE_RS02780) or WP_000815579.1

9. Biotinidase (Biotin), EC 3.5.1.12
   Biocytin + Water → Biotin + L-lysine  (cytosol)
   Genes: WP_001298411.1 or A1SE_RS19740

10. Malonyl-CoA methyltransferase BioC, EC 2.1.1.197
   S-Adenosyl-L-methionine + Malonyl-CoA → S-Adenosyl-L-homocysteine + Malonyl-CoA methyl ester  (cytosol)

11. Malonyl-CoA condensation catalyzed by FabH
   proton + Malonyl-[acyl-carrier protein] + Malonyl-CoA methyl ester → 3-ketoglutaryl-ACP methyl ester + Carbon dioxide + Coenzyme A  (cytosol)

12. 3-ketoacyl-ACP-reductase (FabG)
   3-ketoglutaryl-ACP methyl ester + proton + Nicotinamide adenine dinucleotide phosphate - reduced → 3-hydroxyglutaryl-ACP methyl ester + Nicotinamide adenine dinucleotide phosphate  (cytosol)

13. 3-hydroxyacyl-ACP-dehydratase (FabZ)
   3-hydroxyglutaryl-ACP methyl ester → Enoylglutaryl-ACP methyl ester + Water  (cytosol)

14. Enoyl-ACP-reductase (FabI)
   Enoylglutaryl-ACP methyl ester + proton + Nicotinamide adenine dinucleotide phosphate - reduced → Glutaryl-ACP methyl ester + Nicotinamide adenine dinucleotide phosphate  (cytosol)

15. Glutaryl-ACP condensation catalyzed by FabB or FabF
   Glutaryl-ACP methyl ester + proton + Malonyl-[acyl-carrier protein] → 3-ketopimeloyl-ACP methyl ester + acyl carrier protein + Carbon dioxide  (cytosol)

16. 3-ketoacyl-ACP-reductase (FabG)
   3-ketopimeloyl-ACP methyl ester + proton + Nicotinamide adenine dinucleotide phosphate - reduced → 3-hydroxypimeloyl-ACP methyl ester + Nicotinamide adenine dinucleotide phosphate  (cytosol)

17. 3-hydroxyacyl-ACP-dehydratase (FabZ)
   3-hydroxypimeloyl-ACP methyl ester → Enoylpimeloyl-ACP methyl ester + Water  (cytosol)

18. Enoyl-ACP-reductase (FabI)
   Enoylpimeloyl-ACP methyl ester + proton + Nicotinamide adenine dinucleotide phosphate - reduced → Nicotinamide adenine dinucleotide phosphate + Pimeloyl-ACP methyl ester  (cytosol)

19. Cleavage of ester from pimeloyl-ACP methyl ester (BioH), EC 3.1.1.85
   Water + Pimeloyl-ACP methyl ester → proton + methanol + Pimeloyl-ACP  (cytosol)
   Genes: 1182660.3.4377_4.peg

Subsystem: Biotin metabolism